Methylglyoxal Metabolism in an organism or community that the file does not name
Subsystem of L_paracasei (behzadk/ParaGEM), a genome-scale metabolic model of an organism or community that the file does not name. It holds 4 reactions and 6 genes.
The model file names no subsystems; reactions are grouped by the subsystem or pathway that their identifiers have in BiGG, VMH, KEGG or MetaCyc, so a group may be only a fragment of its pathway.

1. Methylglyoxal synthase (MGSA), EC 4.2.3.3
   Dihydroxyacetone phosphate -> Methylglyoxal + Phosphate  (cytosol)
   Genes: ATCCSD5275_01102 (can also be spontaneous)

2. Aldose reductase (methylglyoxal) (ALR2), EC 1.1.1.-
   H+ + Methylglyoxal + NADPH -> Acetol + NADP+  (cytosol)
   Genes: ATCCSD5275_00116 or ATCCSD5275_01824 or ATCCSD5275_02466

3. Lactoylglutathione lyase (LGTHL), EC 4.4.1.5
   Reduced glutathione + Methylglyoxal -> (R)-S-Lactoylglutathione  (cytosol)
   Genes: ATCCSD5275_01416

4. Hydroxyacylglutathione hydrolase (GLYOX), EC 3.1.2.6
   H2O + (R)-S-Lactoylglutathione -> Reduced glutathione + H+ + D-Lactate  (cytosol)
   Genes: ATCCSD5275_02737

Genes: ATCCSD5275_00116, ATCCSD5275_01824, ATCCSD5275_02466, ATCCSD5275_02737, ATCCSD5275_01416, ATCCSD5275_01102